Glutathione metabolism in Streptococcus agalactiae GB00887
Subsystem of AGORA2 Streptococcus agalactiae GB00887, a genome-scale metabolic model of Streptococcus agalactiae GB00887, version 2.01. It holds 5 reactions and 7 genes.

- L-cysteinylglycine + H2O → L-cysteine + Glycine in the cytosol. Alanyl Aminopeptidase (Cys-Gly) (EC 3.4.11.1, 3.4.11.2, 3.4.11.23, 3.4.13.-, 3.4.13.18), encoded by (SAG0345_RS118005 or QOR44_RS04050 [WP_000631567.1]) or SAG0345_RS114200 or SAG0345_RS115845. Rhea 28786; KEGG R00899; MetaNetX MNXR95828.
- ATP + L-cysteine + L-glutamate → ADP + gamma-L-Glutamyl-L-cysteine + H+ + phosphate in the cytosol. Gamma-Glutamylcysteine Synthetase (EC 6.3.2.2), encoded by SAG0345_RS118985. Rhea 13288; KEGG R00894; MetaNetX MNXR100074.
- ATP + gamma-L-Glutamyl-L-cysteine + Glycine → ADP + Reduced glutathione + H+ + phosphate in the cytosol. Glutathione Synthetase (EC 6.3.2.3), encoded by SAG0345_RS118985. Rhea 13560; KEGG R00497; MetaNetX MNXR100450.
- 2 Reduced glutathione + NADP+ ⇌ Oxidized glutathione + H+ + NADPH in the cytosol. glutathione disulfide reductase (EC 1.8.1.7), encoded by SAG0345_RS112080. MetaNetX MNXR2826.
- N1,N8-Bis(glutathionyl)spermidine + Hydroperoxide ⇌ H2O + ROH + Trypanothione disulfide in the cytosol. trypanothione:hydroperoxide oxidoreductase, encoded by WP_000060536.1.